One subsystem of paer (cdanielmachado/carveme), a genome-scale metabolic model of Pseudomonas aeruginosa PAO1: 5 reactions and 3 genes.
The model file names no subsystems; reactions are grouped by the subsystem or pathway that their identifiers have in BiGG, VMH, KEGG or MetaCyc, so a group may be only a fragment of its pathway.

- CoA + H2O -> 2 H+ + Pantetheine 4'-phosphate + Adenosine 3',5'-bisphosphate in the cytosol. Acyl Carrier Protein Synthase (EC 3.6.1.-), encoded by PA3754.
- 4-Amino-5-hydroxymethyl-2-methylpyrimidine + CTP -> 4-Amino-2-methyl-5-phosphomethylpyrimidine + CDP + H+ in the cytosol. Hydroxymethylpyrimidine kinase (CTP), encoded by thiE [PA3976].
- 4-Amino-5-hydroxymethyl-2-methylpyrimidine + UTP -> 4-Amino-2-methyl-5-phosphomethylpyrimidine + H+ + UDP in the cytosol. Hydroxymethylpyrimidine kinase (UTP), encoded by thiE [PA3976].
- 4-Amino-5-hydroxymethyl-2-methylpyrimidine + GTP -> 4-Amino-2-methyl-5-phosphomethylpyrimidine + GDP + H+ in the cytosol. Hydroxymethylpyrimidine kinase (GTP), encoded by thiE [PA3976].
- D-4'-Phosphopantothenate + CTP + L-Cysteine -> N-((R)-4-Phosphopantothenoyl)-L-cysteine + CDP + H+ + Phosphate in the cytosol. Phosphopantothenate-cysteine ligase (EC 6.3.2.5), encoded by coaC [PA5320].

Subsystem: Vitamins and Cofactor Biosynthesis